bh1_transposed_filled_constrained (YahyaFarooqi/AntiGEM): Valine, leucine and isoleucine degradation
Organism: Bacillus subtilis subsp. subtilis str. 168
3 reactions and 4 genes.
The model file names no subsystems; reactions are grouped by the subsystem or pathway that their identifiers have in BiGG, VMH, KEGG or MetaCyc, so a group may be only a fragment of its pathway.

1. 2-oxoisovalerate dehydrogenase (acylating; 4-methyl-2-oxopentaoate), EC 1.2.1.25
   4-Methyl-2-oxopentanoate + CoA + NAD+ <-> CO2 + Isovaleryl-CoA + NADH  (cytosol)
   Genes: bkdAA and bkdAB and bkdB and lpdV

2. 2-oxoisovalerate dehydrogenase (acylating; 3-methyl-2-oxobutanoate), EC 1.2.1.25
   3-Methyl-2-oxobutanoate + CoA + NAD+ -> CO2 + Isobutyryl-CoA + NADH  (cytosol)
   Genes: bkdAA and bkdAB and bkdB and lpdV

3. 2-oxoisovalerate dehydrogenase (acylating; 3-methyl-2-oxopentanoate), EC 1.2.1.25
   (S)-3-Methyl-2-oxopentanoate + CoA + NAD+ -> 2-Methylbutanoyl-CoA + CO2 + NADH  (cytosol)
   Genes: bkdAA and bkdAB and bkdB and lpdV